# Metabolic pathways - Klebsiella pasteurii (part 4 of 11)
KEGG pathway kpas01100
Organism: Klebsiella pasteurii (Prokaryotes > Bacteria > Enterobacteria > Klebsiella)
Projected from a reference pathway through KEGG orthologs, so not all of it need apply to this organism.

[Pyridoxal phosphate biosynthesis, erythrose-4P => pyridoxal-P (module M00124, complete in this genome)]
Step 1: D-Erythrose 4-phosphate <=> 4-Phospho-D-erythronate. D-Erythrose 4-phosphate + NAD+ + H2O <=> 4-Phospho-D-erythronate + NADH + H+ (R01825, EC 1.2.1.72). Catalysed by D-erythrose 4-phosphate dehydrogenase: epd (LUW96_02475).
Step 2: 4-Phospho-D-erythronate <=> 2-Oxo-3-hydroxy-4-phosphobutanoate. 4-Phospho-D-erythronate + NAD+ <=> 2-Oxo-3-hydroxy-4-phosphobutanoate + NADH + H+ (R04210, EC 1.1.1.290). Catalysed by erythronate-4-phosphate dehydrogenase: pdxB (LUW96_27225).
Step 3: 2-Oxo-3-hydroxy-4-phosphobutanoate <=> O-Phospho-4-hydroxy-L-threonine. O-Phospho-4-hydroxy-L-threonine + 2-Oxoglutarate <=> 2-Oxo-3-hydroxy-4-phosphobutanoate + L-Glutamate (R05085, EC 2.6.1.52). Catalysed by phosphoserine aminotransferase: serC (LUW96_16725).
Step 4: O-Phospho-4-hydroxy-L-threonine <=> 2-Amino-3-oxo-4-phosphonooxybutyrate. O-Phospho-4-hydroxy-L-threonine + NAD+ <=> 2-Amino-3-oxo-4-phosphonooxybutyrate + NADH + H+ (R05681, EC 1.1.1.262). Catalysed by 4-hydroxythreonine-4-phosphate dehydrogenase: pdxA (LUW96_10975).
Step 5: 2-Amino-3-oxo-4-phosphonooxybutyrate <=> 3-Amino-2-oxopropyl phosphate. 2-Amino-3-oxo-4-phosphonooxybutyrate <=> 3-Amino-2-oxopropyl phosphate + CO2 (R07406, EC 1.1.1.262). Catalysed by 4-hydroxythreonine-4-phosphate dehydrogenase: pdxA.
Step 6: 3-Amino-2-oxopropyl phosphate <=> Pyridoxine phosphate. 3-Amino-2-oxopropyl phosphate + 1-Deoxy-D-xylulose 5-phosphate <=> Pyridoxine phosphate + Orthophosphate + 2 H2O (R05838, EC 2.6.99.2). Catalysed by pyridoxine 5-phosphate synthase: pdxJ (LUW96_28185).
Step 7: Pyridoxine phosphate <=> Pyridoxal phosphate. Pyridoxine phosphate + Oxygen <=> Hydrogen peroxide + Pyridoxal phosphate (R00278, EC 1.4.3.5). Catalysed by pyridoxamine 5'-phosphate oxidase: pdxH (LUW96_22775).

[Trans-cinnamate degradation, trans-cinnamate => acetyl-CoA (module M00545, complete in this genome)]
Step 1: trans-Cinnamate <=> cis-3-(3-Carboxyethenyl)-3,5-cyclohexadiene-1,2-diol. trans-Cinnamate + Oxygen + NADH + H+ <=> cis-3-(3-Carboxyethenyl)-3,5-cyclohexadiene-1,2-diol + NAD+ (R06783, EC 1.14.12.19). Catalysed by 3-phenylpropionate/trans-cinnamate dioxygenase ferredoxin reductase component: LUW96_02550.
Step 2: cis-3-(3-Carboxyethenyl)-3,5-cyclohexadiene-1,2-diol <=> trans-2,3-Dihydroxycinnamate. Reaction R06785. No gene is listed for this step.
Step 3: From the substrate of step 1: trans-Cinnamate <=> trans-3-Hydroxycinnamate. Reaction R06781. No gene is listed for this step.
Step 4: trans-3-Hydroxycinnamate <=> trans-2,3-Dihydroxycinnamate. trans-3-Hydroxycinnamate + Oxygen + NADH + H+ <=> trans-2,3-Dihydroxycinnamate + H2O + NAD+ (R06787, EC 1.14.13.127). Catalysed by 3-(3-hydroxy-phenyl)propionate hydroxylase: LUW96_23340.
Step 5: trans-2,3-Dihydroxycinnamate <=> 2-Hydroxy-6-ketononatrienedioate. trans-2,3-Dihydroxycinnamate + Oxygen <=> 2-Hydroxy-6-ketononatrienedioate (R06788, EC 1.13.11.16). Catalysed by 2,3-dihydroxyphenylpropionate 1,2-dioxygenase: mhpB (LUW96_23335).
Step 6: 2-Hydroxy-6-ketononatrienedioate <=> 2-Hydroxy-2,4-pentadienoate. 2-Hydroxy-6-ketononatrienedioate + H2O <=> 2-Hydroxy-2,4-pentadienoate + Fumarate (R06789, EC 3.7.1.14). Catalysed by 2-hydroxy-6-oxonona-2,4-dienedioate hydrolase: LUW96_23330.
Step 7: 2-Hydroxy-2,4-pentadienoate <=> 4-Hydroxy-2-oxopentanoate. 2-Hydroxy-2,4-pentadienoate + H2O <=> 4-Hydroxy-2-oxopentanoate (R02601, EC 4.2.1.80). Catalysed by 2-keto-4-pentenoate hydratase: mhpD (LUW96_23325).
Step 8: 4-Hydroxy-2-oxopentanoate <=> Acetaldehyde. Acetaldehyde + Pyruvate <=> 4-Hydroxy-2-oxopentanoate (R00750, EC 4.1.3.39). Catalysed by 4-hydroxy 2-oxovalerate aldolase: dmpG (LUW96_23315).
Step 9: Acetaldehyde <=> Acetyl-CoA. Acetaldehyde + CoA + NAD+ <=> Acetyl-CoA + NADH + H+ (R00228, EC 1.2.1.10). Catalysed by acetaldehyde dehydrogenase (acetylating): LUW96_10010; aldehyde dehydrogenase: LUW96_27645; acetaldehyde dehydrogenase / alcohol dehydrogenase: adhE (LUW96_23660); acetaldehyde dehydrogenase: LUW96_23320.

[UDP-MurNAc biosynthesis, Fru-6P => UDP-MurNAc (module M00995, complete in this genome)]
Step 1: D-Fructose 6-phosphate <=> D-Glucosamine 6-phosphate. L-Glutamine + D-Fructose 6-phosphate <=> L-Glutamate + D-Glucosamine 6-phosphate (R00768, EC 2.6.1.16). Catalysed by glutamine---fructose-6-phosphate transaminase (isomerizing): glmS (LUW96_06655).
Step 2: D-Glucosamine 6-phosphate <=> alpha-D-Glucosamine 1-phosphate. alpha-D-Glucosamine 1-phosphate <=> D-Glucosamine 6-phosphate (R02060, EC 5.4.2.10). Catalysed by phosphoglucosamine mutase: glmM (LUW96_03680).
Step 3: alpha-D-Glucosamine 1-phosphate <=> N-Acetyl-alpha-D-glucosamine 1-phosphate. Acetyl-CoA + alpha-D-Glucosamine 1-phosphate <=> CoA + N-Acetyl-alpha-D-glucosamine 1-phosphate (R05332, EC 2.3.1.157). Catalysed by bifunctional UDP-N-acetylglucosamine pyrophosphorylase / glucosamine-1-phosphate N-acetyltransferase: glmU (LUW96_06660).
Step 4: N-Acetyl-alpha-D-glucosamine 1-phosphate <=> UDP-N-acetyl-alpha-D-glucosamine. UTP + N-Acetyl-alpha-D-glucosamine 1-phosphate <=> Diphosphate + UDP-N-acetyl-alpha-D-glucosamine (R00416, EC 2.7.7.23). Catalysed by bifunctional UDP-N-acetylglucosamine pyrophosphorylase / glucosamine-1-phosphate N-acetyltransferase: glmU.
Step 5: UDP-N-acetyl-alpha-D-glucosamine <=> UDP-N-acetyl-3-(1-carboxyvinyl)-D-glucosamine. Phosphoenolpyruvate + UDP-N-acetyl-alpha-D-glucosamine <=> UDP-N-acetyl-3-(1-carboxyvinyl)-D-glucosamine + Orthophosphate (R00660, EC 2.5.1.7). Catalysed by UDP-N-acetylglucosamine 1-carboxyvinyltransferase: murA (LUW96_03745).
Step 6: UDP-N-acetyl-3-(1-carboxyvinyl)-D-glucosamine <=> UDP-N-acetylmuramate. UDP-N-acetylmuramate + NAD+ <=> UDP-N-acetyl-3-(1-carboxyvinyl)-D-glucosamine + NADH + H+ (R03191, EC 1.3.1.98). Catalysed by UDP-N-acetylmuramate dehydrogenase: murB (LUW96_07895). Alternatively: UDP-N-acetylmuramate + NADP+ <=> UDP-N-acetyl-3-(1-carboxyvinyl)-D-glucosamine + NADPH + H+ (R03192, EC 1.3.1.98). Catalysed by UDP-N-acetylmuramate dehydrogenase: murB.

[Tryptophan biosynthesis, chorismate => tryptophan (module M00023, complete in this genome)]
Step 1: Chorismate <=> Anthranilate. Chorismate + Ammonia <=> Anthranilate + Pyruvate + H2O (R00985, EC 4.1.3.27). Catalysed by anthranilate synthase component I: LUW96_18700; anthranilate synthase/phosphoribosyltransferase: trpD (LUW96_18695). Alternatively: Chorismate + L-Glutamine <=> Anthranilate + Pyruvate + L-Glutamate (R00986, EC 4.1.3.27). Catalysed by anthranilate synthase component I: LUW96_18700; anthranilate synthase/phosphoribosyltransferase: trpD.
Step 2: Anthranilate <=> N-(5-Phospho-D-ribosyl)anthranilate. N-(5-Phospho-D-ribosyl)anthranilate + Diphosphate <=> Anthranilate + 5-Phospho-alpha-D-ribose 1-diphosphate (R01073, EC 2.4.2.18). Catalysed by anthranilate synthase/phosphoribosyltransferase: trpD.
Step 3: N-(5-Phospho-D-ribosyl)anthranilate <=> 1-(2-Carboxyphenylamino)-1-deoxy-D-ribulose 5-phosphate (R03509, EC 5.3.1.24). Catalysed by indole-3-glycerol phosphate synthase / phosphoribosylanthranilate isomerase: trpCF (LUW96_18690).
Step 4: 1-(2-Carboxyphenylamino)-1-deoxy-D-ribulose 5-phosphate <=> Indoleglycerol phosphate. 1-(2-Carboxyphenylamino)-1-deoxy-D-ribulose 5-phosphate <=> Indoleglycerol phosphate + CO2 + H2O (R03508, EC 4.1.1.48). Catalysed by indole-3-glycerol phosphate synthase / phosphoribosylanthranilate isomerase: trpCF.
Step 5: Indoleglycerol phosphate <=> L-Tryptophan. L-Serine + Indoleglycerol phosphate <=> L-Tryptophan + D-Glyceraldehyde 3-phosphate + H2O (R02722, EC 4.2.1.20). Catalysed by tryptophan synthase alpha chain: trpA (LUW96_18680); tryptophan synthase beta chain: trpB (LUW96_18685).

[De novo pyrimidine biosynthesis, glutamine (+ PRPP) => UMP (module M00051, complete in this genome)]
Step 1: L-Glutamine <=> Carbamoyl phosphate. 2 ATP + L-Glutamine + HCO3- + H2O <=> 2 ADP + Orthophosphate + L-Glutamate + Carbamoyl phosphate (R00575, EC 6.3.5.5). Catalysed by carbamoyl-phosphate synthase large subunit: carB (LUW96_10935); carbamoyl-phosphate synthase small subunit: carA (LUW96_10930).
Step 2: Carbamoyl phosphate <=> N-Carbamoyl-L-aspartate. Carbamoyl phosphate + L-Aspartate <=> Orthophosphate + N-Carbamoyl-L-aspartate (R01397, EC 2.1.3.2). Catalysed by aspartate carbamoyltransferase catalytic subunit: pyrB (LUW96_09455); aspartate carbamoyltransferase regulatory subunit: pyrI (LUW96_09450).
Step 3: N-Carbamoyl-L-aspartate <=> (S)-Dihydroorotate. (S)-Dihydroorotate + H2O <=> N-Carbamoyl-L-aspartate (R01993, EC 3.5.2.3). Catalysed by dihydroorotase: LUW96_09365, pyrC (LUW96_17830).
Step 4: (S)-Dihydroorotate <=> Orotate. (S)-Dihydroorotate + Quinone <=> Orotate + Hydroquinone (R01868, EC 1.3.5.2). Catalysed by dihydroorotate dehydrogenase: pyrD (LUW96_16870).
Step 5: Orotate + 5-Phospho-alpha-D-ribose 1-diphosphate <=> Orotidine 5'-phosphate. Orotidine 5'-phosphate + Diphosphate <=> Orotate + 5-Phospho-alpha-D-ribose 1-diphosphate (R01870, EC 2.4.2.10). Catalysed by orotate phosphoribosyltransferase: pyrE (LUW96_05925).
Step 6: Orotidine 5'-phosphate <=> UMP. Orotidine 5'-phosphate <=> UMP + CO2 (R00965, EC 4.1.1.23). Catalysed by orotidine-5'-phosphate decarboxylase: pyrF (LUW96_18795).

[Glyoxylate cycle (module M00012, complete in this genome)]
Step 1: Acetyl-CoA + Oxaloacetate <=> Citrate. Reaction R00351 (gltA, LUW96_25800), as in step 1 of module M00009.
Step 2: Citrate <=> cis-Aconitate. Reaction R01325 (LUW96_10850, acnA, acnB), as in step 2 of module M00009.
Step 3: cis-Aconitate <=> Isocitrate. Reaction R01900 (LUW96_10850, acnA, acnB), as in step 2 of module M00009.
Step 4: Isocitrate <=> Glyoxylate. Isocitrate <=> Succinate + Glyoxylate (R00479, EC 4.1.3.1). Catalysed by isocitrate/methylisocitrate lyase: aceA (LUW96_08200).
Step 5: Acetyl-CoA + Glyoxylate <=> (S)-Malate. (S)-Malate + CoA <=> Acetyl-CoA + H2O + Glyoxylate (R00472, EC 2.3.3.9). Catalysed by malate synthase: aceB (LUW96_08195).
Step 6: (S)-Malate <=> Oxaloacetate. Reaction R00342 (mdh), as in step 10 of module M00009.

[Und-P-alpha-L-Ara4N biosynthesis, UDP-Glc => UDP-L-Ara4FN => Und-P-alpha-L-Ara4N (module M00761, complete in this genome)]
Step 1: UDP-glucose <=> UDP-glucuronate. UDP-glucose + H2O + 2 NAD+ <=> UDP-glucuronate + 2 NADH + 2 H+ (R00286, EC 1.1.1.22). Catalysed by UDPglucose 6-dehydrogenase: ugd (LUW96_25665).
Step 2: UDP-glucuronate <=> UDP-L-Ara4O. UDP-glucuronate + NAD+ <=> UDP-L-Ara4O + CO2 + NADH + H+ (R07658, EC 1.1.1.305). Catalysed by UDP-4-amino-4-deoxy-L-arabinose formyltransferase / UDP-glucuronic acid dehydrogenase (UDP-4-keto-hexauronic acid decarboxylating): arnA (LUW96_05000).
Step 3: UDP-L-Ara4O <=> UDP-L-Ara4N. UDP-L-Ara4O + L-Glutamate <=> UDP-L-Ara4N + 2-Oxoglutarate (R07659, EC 2.6.1.87). Catalysed by UDP-4-amino-4-deoxy-L-arabinose-oxoglutarate aminotransferase: arnB (LUW96_05010).
Step 4: UDP-L-Ara4N <=> UDP-L-Ara4FN. 10-Formyltetrahydrofolate + UDP-L-Ara4N <=> Tetrahydrofolate + UDP-L-Ara4FN (R07660, EC 2.1.2.13). Catalysed by UDP-4-amino-4-deoxy-L-arabinose formyltransferase / UDP-glucuronic acid dehydrogenase (UDP-4-keto-hexauronic acid decarboxylating): arnA.
Step 5: UDP-L-Ara4FN <=> Undecaprenyl phosphate alpha-L-Ara4FN. UDP-L-Ara4FN + di-trans,poly-cis-Undecaprenyl phosphate <=> Undecaprenyl phosphate alpha-L-Ara4FN + UDP (R07661, EC 2.4.2.53). Catalysed by undecaprenyl-phosphate 4-deoxy-4-formamido-L-arabinose transferase: arnC (LUW96_05005).
Step 6: Undecaprenyl phosphate alpha-L-Ara4FN <=> Undecaprenyl phosphate alpha-L-Ara4N. Undecaprenyl phosphate alpha-L-Ara4FN + H2O <=> Undecaprenyl phosphate alpha-L-Ara4N + Formate (R07662, EC 3.5.1.-). Catalysed by undecaprenyl phosphate-alpha-L-ara4FN deformylase: LUW96_04995.

[Trehalose biosynthesis, D-glucose-1P => trehalose (module M00565, complete in this genome)]
Step 1: D-Glucose 1-phosphate <=> ADP-glucose. ATP + D-Glucose 1-phosphate <=> Diphosphate + ADP-glucose (R00948, EC 2.7.7.27). Catalysed by glucose-1-phosphate adenylyltransferase: glgC (LUW96_04750).
Step 2: ADP-glucose <=> Amylose. ADP-glucose + Amylose <=> ADP + Amylose (R02421, EC 2.4.1.21). Catalysed by starch synthase: glgA (LUW96_04745).
Step 3: Amylose <=> Starch (R02110, EC 2.4.1.18). Catalysed by 1,4-alpha-glucan branching enzyme: glgB (LUW96_04760).
Step 4: Starch <=> Maltodextrin. Starch + n H2O <=> (n+1) Maltodextrin (R11261, EC 3.2.1.68). Catalysed by isoamylase: glgX (LUW96_20970).
Step 5: Maltodextrin <=> 1-alpha-D-[(1->4)-alpha-D-Glucosyl](n-1)-alpha-D-glucopyranoside (R01824, EC 5.4.99.15). Catalysed by (1->4)-alpha-D-glucan 1-alpha-D-glucosylmutase: treY (LUW96_20965).
Step 6: 1-alpha-D-[(1->4)-alpha-D-Glucosyl](n-1)-alpha-D-glucopyranoside <=> alpha,alpha-Trehalose. 1-alpha-D-[(1->4)-alpha-D-Glucosyl](n-1)-alpha-D-glucopyranoside + H2O <=> alpha,alpha-Trehalose + Maltodextrin (R11256, EC 3.2.1.141). Catalysed by maltooligosyltrehalose trehalohydrolase: treZ (LUW96_20960).

[Pyrimidine deoxyribonucleotide biosynthesis, UDP => dTTP (module M00938, complete in this genome)]
Step 1: UDP <=> dUDP. Reaction R02018 (nrdE, nrdA, nrdF, nrdB), as in step 7 of module M00053.
Step 2: dUDP <=> dUTP. Reaction R02331 (ndk), as in step 8 of module M00053.
Step 3: dUTP <=> dUMP. dUTP + H2O <=> dUMP + Diphosphate (R02100, EC 3.6.1.23). Catalysed by dUTP diphosphatase: dut (LUW96_05915).
Step 4: dUMP <=> dTMP. dUMP + 5,10-Methylenetetrahydrofolate <=> Dihydrofolate + dTMP (R02101, EC 2.1.1.45). Catalysed by thymidylate synthase: thyA (LUW96_01705).
Step 5: dTMP <=> dTDP. ATP + dTMP <=> ADP + dTDP (R02094, EC 2.7.4.9). Catalysed by dTMP kinase: tmk (LUW96_17950).
Step 6: dTDP <=> dTTP. ATP + dTDP <=> ADP + dTTP (R02093, EC 2.7.4.6). Catalysed by nucleoside-diphosphate kinase: ndk.

[Ornithine biosynthesis, glutamate => ornithine (module M00028, complete in this genome)]
Step 1: L-Glutamate <=> N-Acetyl-L-glutamate. Acetyl-CoA + L-Glutamate <=> CoA + N-Acetyl-L-glutamate (R00259, EC 2.3.1.1). Catalysed by amino-acid N-acetyltransferase: argA (LUW96_01655).
Step 2: N-Acetyl-L-glutamate <=> N-Acetyl-L-glutamate 5-phosphate. ATP + N-Acetyl-L-glutamate <=> ADP + N-Acetyl-L-glutamate 5-phosphate (R02649, EC 2.7.2.8). Catalysed by acetylglutamate kinase: argB (LUW96_07320).
Step 3: N-Acetyl-L-glutamate 5-phosphate <=> N-Acetyl-L-glutamate 5-semialdehyde. N-Acetyl-L-glutamate 5-semialdehyde + Orthophosphate + NADP+ <=> N-Acetyl-L-glutamate 5-phosphate + NADPH + H+ (R03443, EC 1.2.1.38). Catalysed by N-acetyl-gamma-glutamyl-phosphate reductase: argC (LUW96_07315).
Step 4: N-Acetyl-L-glutamate 5-semialdehyde <=> N-Acetylornithine. N-Acetylornithine + 2-Oxoglutarate <=> N-Acetyl-L-glutamate 5-semialdehyde + L-Glutamate (R02283, EC 2.6.1.11). Catalysed by acetylornithine/N-succinyldiaminopimelate aminotransferase: LUW96_04515.
Step 5: N-Acetylornithine <=> L-Ornithine. N-Acetylornithine + H2O <=> Acetate + L-Ornithine (R00669, EC 3.5.1.16). Catalysed by acetylornithine deacetylase: argE (LUW96_07310), argE (LUW96_19735), argE (LUW96_25010).

[Guanine ribonucleotide biosynthesis, IMP => GDP,GTP (module M00050, complete in this genome)]
Step 1: IMP <=> Xanthosine 5'-phosphate. IMP + NAD+ + H2O <=> Xanthosine 5'-phosphate + NADH + H+ (R01130, EC 1.1.1.205). Catalysed by IMP dehydrogenase: guaB (LUW96_27895).
Step 2: Xanthosine 5'-phosphate <=> GMP. ATP + Xanthosine 5'-phosphate + Ammonia <=> AMP + Diphosphate + GMP (R01230, EC 6.3.5.2). Catalysed by GMP synthase (glutamine-hydrolysing): LUW96_12215, LUW96_20835, LUW96_27535, guaA (LUW96_27890). Alternatively: ATP + Xanthosine 5'-phosphate + L-Glutamine + H2O <=> AMP + Diphosphate + GMP + L-Glutamate (R01231, EC 6.3.5.2). Catalysed by GMP synthase (glutamine-hydrolysing): LUW96_12215, LUW96_20835, LUW96_27535, guaA.
Step 3: GMP <=> GDP. ATP + GMP <=> ADP + GDP (R00332, EC 2.7.4.8). Catalysed by guanylate kinase: gmk (LUW96_05955).
Step 4: GDP <=> GTP. ATP + GDP <=> ADP + GTP (R00330, EC 2.7.4.6). Catalysed by nucleoside-diphosphate kinase: ndk.

[Pyrimidine ribonucleotide biosynthesis, UMP => UDP/UTP,CDP/CTP (module M00052, complete in this genome)]
Step 1: UMP <=> UDP. ATP + UMP <=> ADP + UDP (R00158, EC 2.7.4.22). Catalysed by uridylate kinase: pyrH (LUW96_11655).
Step 2: UDP <=> UTP. ATP + UDP <=> ADP + UTP (R00156, EC 2.7.4.6). Catalysed by nucleoside-diphosphate kinase: ndk.
Step 3: UTP <=> CTP. ATP + UTP + Ammonia <=> ADP + Orthophosphate + CTP (R00571, EC 6.3.4.2). Catalysed by CTP synthase: pyrG (LUW96_01235), LUW96_17055. Alternatively: ATP + UTP + L-Glutamine + H2O <=> ADP + Orthophosphate + CTP + L-Glutamate (R00573, EC 6.3.4.2). Catalysed by CTP synthase: pyrG, LUW96_17055.
Step 4: CTP <=> CDP. ATP + CDP <=> ADP + CTP (R00570, EC 2.7.4.6). Catalysed by nucleoside-diphosphate kinase: ndk.

[GABA biosynthesis, prokaryotes, putrescine => GABA (module M00136, complete in this genome)]
Step 1: Putrescine <=> gamma-L-Glutamylputrescine. ATP + L-Glutamate + Putrescine <=> ADP + Orthophosphate + gamma-L-Glutamylputrescine (R07414, EC 6.3.1.11). Catalysed by gamma-glutamylputrescine synthase: puuA (LUW96_17555).
Step 2: gamma-L-Glutamylputrescine <=> gamma-Glutamyl-gamma-aminobutyraldehyde. gamma-L-Glutamylputrescine + H2O + Oxygen <=> gamma-Glutamyl-gamma-aminobutyraldehyde + Ammonia + Hydrogen peroxide (R07415, EC 1.4.3.-). Catalysed by gamma-glutamylputrescine oxidase: LUW96_17535.
Step 3: gamma-Glutamyl-gamma-aminobutyraldehyde <=> 4-(L-gamma-Glutamylamino)butanoate. gamma-Glutamyl-gamma-aminobutyraldehyde + NAD+ + H2O <=> 4-(L-gamma-Glutamylamino)butanoate + NADH + H+ (R07417, EC 1.2.1.99). Catalysed by 4-(gamma-glutamylamino)butanal dehydrogenase: puuC (LUW96_17540), LUW96_25040. Alternatively: gamma-Glutamyl-gamma-aminobutyraldehyde + NADP+ + H2O <=> 4-(L-gamma-Glutamylamino)butanoate + NADPH + H+ (R07418, EC 1.2.1.99). Catalysed by 4-(gamma-glutamylamino)butanal dehydrogenase: puuC, LUW96_25040.
Step 4: 4-(L-gamma-Glutamylamino)butanoate <=> 4-Aminobutanoate. 4-(L-gamma-Glutamylamino)butanoate + H2O <=> 4-Aminobutanoate + L-Glutamate (R07419, EC 3.5.1.94). Catalysed by gamma-glutamyl-gamma-aminobutyrate hydrolase: puuD (LUW96_17550).

[Glucuronate degradation, glucuronate => pyruvate + glyceraldehyde-3P (module M00061, complete in this genome)]
Step 1: D-Glucuronate <=> D-Fructuronate (R01482, EC 5.3.1.12). Catalysed by glucuronate isomerase: uxaC (LUW96_03275).
Step 2: D-Fructuronate <=> D-Mannonate. D-Mannonate + NAD+ <=> D-Fructuronate + NADH + H+ (R02454, EC 1.1.1.57). Catalysed by fructuronate reductase: LUW96_12090, LUW96_22255.
Step 3: D-Mannonate <=> 2-Dehydro-3-deoxy-D-gluconate. D-Mannonate <=> 2-Dehydro-3-deoxy-D-gluconate + H2O (R05606, EC 4.2.1.8). Catalysed by mannonate dehydratase: uxuA (LUW96_12095); mannonate dehydratase: rspA (LUW96_22270), LUW96_28255.
Step 4: 2-Dehydro-3-deoxy-D-gluconate <=> 2-Dehydro-3-deoxy-6-phospho-D-gluconate. ATP + 2-Dehydro-3-deoxy-D-gluconate <=> ADP + 2-Dehydro-3-deoxy-6-phospho-D-gluconate (R01541, EC 2.7.1.45). Catalysed by 2-dehydro-3-deoxygluconokinase: LUW96_05255, LUW96_05485.
Step 5: 2-Dehydro-3-deoxy-6-phospho-D-gluconate <=> Pyruvate + D-Glyceraldehyde 3-phosphate. 2-Dehydro-3-deoxy-6-phospho-D-gluconate <=> D-Glyceraldehyde 3-phosphate + Pyruvate (R05605, EC 4.1.2.14). Catalysed by 2-dehydro-3-deoxyphosphogluconate aldolase / (4S)-4-hydroxy-2-oxoglutarate aldolase: LUW96_24465; 2-dehydro-3-deoxy-phosphogluconate aldolase: LUW96_02325.

[ADP-LDmanHep biosynthesis, sedoheptulose-7P => ADP-LDmanHep (module M00064, complete in this genome)]
Step 1: Sedoheptulose 7-phosphate <=> D-glycero-beta-D-manno-Heptose 7-phosphate (R05645, EC 5.3.1.28). Catalysed by D-sedoheptulose 7-phosphate isomerase: lpcA (LUW96_11910).
Step 2: D-glycero-beta-D-manno-Heptose 7-phosphate <=> D-glycero-beta-D-manno-Heptose 1,7-bisphosphate. ATP + D-glycero-beta-D-manno-Heptose 7-phosphate <=> ADP + D-glycero-beta-D-manno-Heptose 1,7-bisphosphate (R05646, EC 2.7.1.167). Catalysed by D-beta-D-heptose 7-phosphate kinase / D-beta-D-heptose 1-phosphate adenosyltransferase: hldE (LUW96_02970).
Step 3: D-glycero-beta-D-manno-Heptose 1,7-bisphosphate <=> D-glycero-beta-D-manno-Heptose 1-phosphate. D-glycero-beta-D-manno-Heptose 1,7-bisphosphate + H2O <=> D-glycero-beta-D-manno-Heptose 1-phosphate + Orthophosphate (R05647, EC 3.1.3.82). Catalysed by D-glycero-D-manno-heptose 1,7-bisphosphate phosphatase: gmhB (LUW96_11810).
Step 4: D-glycero-beta-D-manno-Heptose 1-phosphate <=> ADP-D-glycero-beta-D-manno-heptose. ATP + D-glycero-beta-D-manno-Heptose 1-phosphate <=> Diphosphate + ADP-D-glycero-beta-D-manno-heptose (R05644, EC 2.7.7.70). Catalysed by D-beta-D-heptose 7-phosphate kinase / D-beta-D-heptose 1-phosphate adenosyltransferase: hldE.
Step 5: ADP-D-glycero-beta-D-manno-heptose <=> ADP-L-glycero-beta-D-manno-heptose (R05176, EC 5.1.3.20). Catalysed by ADP-L-glycero-D-manno-heptose 6-epimerase: rfaD (LUW96_05800).

[Pantothenate biosynthesis, valine/L-aspartate => pantothenate (module M00119, complete in this genome)]
Step 1: L-Valine <=> 3-Methyl-2-oxobutanoic acid. Reaction R01214 (LUW96_07430), as in step 5 of module M00019.
Step 2: 3-Methyl-2-oxobutanoic acid <=> 2-Dehydropantoate. 5,10-Methylenetetrahydrofolate + 3-Methyl-2-oxobutanoic acid + H2O <=> Tetrahydrofolate + 2-Dehydropantoate (R01226, EC 2.1.2.11). Catalysed by 3-methyl-2-oxobutanoate hydroxymethyltransferase: panB (LUW96_11435).
Step 3: 2-Dehydropantoate <=> (R)-Pantoate. (R)-Pantoate + NADP+ <=> 2-Dehydropantoate + NADPH + H+ (R02472, EC 1.1.1.169). Catalysed by 2-dehydropantoate 2-reductase: panE (LUW96_12880), LUW96_21490, LUW96_27880.
Step 4: New starting compound: L-Aspartate <=> beta-Alanine. L-Aspartate <=> beta-Alanine + CO2 (R00489, EC 4.1.1.11). Catalysed by aspartate 1-decarboxylase: panD (LUW96_11425).
Step 5: (R)-Pantoate + beta-Alanine <=> Pantothenate. ATP + (R)-Pantoate + beta-Alanine <=> AMP + Diphosphate + Pantothenate (R02473, EC 6.3.2.1). Catalysed by pantoate--beta-alanine ligase: panC (LUW96_11430).

[Coenzyme A biosynthesis, pantothenate => CoA (module M00120, complete in this genome)]
Step 1: Pantothenate <=> D-4'-Phosphopantothenate. ATP + Pantothenate <=> ADP + D-4'-Phosphopantothenate (R03018, EC 2.7.1.33). Catalysed by type I pantothenate kinase: coaA (LUW96_07905).
Step 2: D-4'-Phosphopantothenate <=> (R)-4'-Phosphopantothenoyl-L-cysteine. CTP + D-4'-Phosphopantothenate + L-Cysteine <=> CMP + Diphosphate + (R)-4'-Phosphopantothenoyl-L-cysteine (R04231, EC 6.3.2.5). Catalysed by phosphopantothenoylcysteine decarboxylase / phosphopantothenate---cysteine ligase: coaBC (LUW96_05910).
Step 3: (R)-4'-Phosphopantothenoyl-L-cysteine <=> Pantetheine 4'-phosphate. (R)-4'-Phosphopantothenoyl-L-cysteine <=> Pantetheine 4'-phosphate + CO2 (R03269, EC 4.1.1.36). Catalysed by phosphopantothenoylcysteine decarboxylase / phosphopantothenate---cysteine ligase: coaBC.
Step 4: Pantetheine 4'-phosphate <=> Dephospho-CoA. ATP + Pantetheine 4'-phosphate <=> Diphosphate + Dephospho-CoA (R03035, EC 2.7.7.3). Catalysed by pantetheine-phosphate adenylyltransferase: coaD (LUW96_05865).
Step 5: Dephospho-CoA <=> CoA. ATP + Dephospho-CoA <=> ADP + CoA (R00130, EC 2.7.1.24). Catalysed by dephospho-CoA kinase: coaE (LUW96_11260).

[Biotin biosynthesis, pimeloyl-ACP/CoA => biotin (module M00123, complete in this genome)]
Step 1: Pimeloyl-[acyl-carrier protein] <=> 8-Amino-7-oxononanoate. Pimeloyl-[acyl-carrier protein] + L-Alanine <=> 8-Amino-7-oxononanoate + Acyl-carrier protein + CO2 (R10124, EC 2.3.1.47). Catalysed by 8-amino-7-oxononanoate synthase: bioF (LUW96_15715).
Step 2: New starting compound: Pimeloyl-CoA <=> 8-Amino-7-oxononanoate. Pimeloyl-CoA + L-Alanine <=> 8-Amino-7-oxononanoate + CoA + CO2 (R03210, EC 2.3.1.47). Catalysed by 8-amino-7-oxononanoate synthase: bioF.
Step 3: 8-Amino-7-oxononanoate <=> 7,8-Diaminononanoate. S-Adenosyl-L-methionine + 8-Amino-7-oxononanoate <=> S-Adenosyl-4-methylthio-2-oxobutanoate + 7,8-Diaminononanoate (R03231, EC 2.6.1.62). Catalysed by adenosylmethionine---8-amino-7-oxononanoate aminotransferase: bioA (LUW96_15705).
Step 4: 7,8-Diaminononanoate <=> Dethiobiotin. ATP + 7,8-Diaminononanoate + CO2 <=> ADP + Orthophosphate + Dethiobiotin (R03182, EC 6.3.3.3). Catalysed by dethiobiotin synthetase: bioD (LUW96_15725), bioD (LUW96_22325).
Step 5: Dethiobiotin <=> Biotin. Dethiobiotin + Sulfur donor + 2 S-Adenosyl-L-methionine + 2 e- + 2 H+ <=> Biotin + 2 L-Methionine + 2 5'-Deoxyadenosine (R01078, EC 2.8.1.6). Catalysed by biotin synthase: bioB (LUW96_15710).

[Homoprotocatechuate degradation, homoprotocatechuate => 2-oxohept-3-enedioate (module M00533, complete in this genome)]
Step 1: 3,4-Dihydroxyphenylacetate <=> 2-Hydroxy-5-carboxymethylmuconate semialdehyde. 3,4-Dihydroxyphenylacetate + Oxygen <=> 2-Hydroxy-5-carboxymethylmuconate semialdehyde (R03303, EC 1.13.11.15). Catalysed by 3,4-dihydroxyphenylacetate 2,3-dioxygenase: hpaD (LUW96_10310).
Step 2: 2-Hydroxy-5-carboxymethylmuconate semialdehyde <=> 5-Carboxymethyl-2-hydroxymuconate. 2-Hydroxy-5-carboxymethylmuconate semialdehyde + NAD+ + H2O <=> 5-Carboxymethyl-2-hydroxymuconate + NADH + H+ (R04418, EC 1.2.1.60). Catalysed by 5-carboxymethyl-2-hydroxymuconic-semialdehyde dehydrogenase: hpaE (LUW96_10315).
Step 3: 5-Carboxymethyl-2-hydroxymuconate <=> 5-Carboxy-2-oxohept-3-enedioate (R04379, EC 5.3.3.10). Catalysed by 5-carboxymethyl-2-hydroxymuconate isomerase: LUW96_10305.
Step 4: 5-Carboxy-2-oxohept-3-enedioate <=> 2-Hydroxyhepta-2,4-dienedioate. 5-Carboxy-2-oxohept-3-enedioate <=> 2-Hydroxyhepta-2,4-dienedioate + CO2 (R04380, EC 4.1.1.68). Catalysed by 5-oxopent-3-ene-1,2,5-tricarboxylate decarboxylase / 2-hydroxyhepta-2,4-diene-1,7-dioate isomerase: LUW96_10320, LUW96_10325.
Step 5: 2-Hydroxyhepta-2,4-dienedioate <=> 2-Oxohept-3-enedioate. 2-Oxohept-3-enedioate <=> 2-Hydroxyhepta-2,4-dienedioate (R04134, EC 5.3.3.-). Catalysed by 5-oxopent-3-ene-1,2,5-tricarboxylate decarboxylase / 2-hydroxyhepta-2,4-diene-1,7-dioate isomerase: LUW96_10320, LUW96_10325.

[Ascorbate degradation, ascorbate => D-xylulose-5P (module M00550, complete in this genome)]
Step 1: Ascorbate <=> L-Ascorbate 6-phosphate. Protein N(pi)-phospho-L-histidine + Ascorbate <=> Protein histidine + L-Ascorbate 6-phosphate (R07671, EC 2.7.1.194). Catalysed by ascorbate PTS system EIIA or EIIAB component: LUW96_07010, ulaC (LUW96_09115), LUW96_21470, LUW96_27100; ascorbate PTS system EIIB component: LUW96_06990, ulaB (LUW96_09110), LUW96_16690, LUW96_21465, LUW96_27095; ascorbate PTS system EIIC component: LUW96_06995, ulaA (LUW96_09105), LUW96_16685, LUW96_21460, LUW96_27090.
Step 2: L-Ascorbate 6-phosphate <=> 3-Dehydro-L-gulonate 6-phosphate. L-Ascorbate 6-phosphate + H2O <=> 3-Dehydro-L-gulonate 6-phosphate (R07677, EC 3.1.1.-). Catalysed by L-ascorbate 6-phosphate lactonase: ulaG (LUW96_09100).
Step 3: 3-Dehydro-L-gulonate 6-phosphate <=> L-Xylulose 5-phosphate. 3-Dehydro-L-gulonate 6-phosphate + H+ <=> L-Xylulose 5-phosphate + CO2 (R07125, EC 4.1.1.85). Catalysed by 3-dehydro-L-gulonate-6-phosphate decarboxylase: ulaD (LUW96_05645), ulaD (LUW96_09120).
Step 4: L-Xylulose 5-phosphate <=> L-Ribulose 5-phosphate. L-Ribulose 5-phosphate <=> L-Xylulose 5-phosphate (R03244, EC 5.1.3.22). Catalysed by L-ribulose-5-phosphate 3-epimerase: LUW96_05650, ulaE (LUW96_09125), LUW96_15200.
Step 5: L-Ribulose 5-phosphate <=> D-Xylulose 5-phosphate (R05850, EC 5.1.3.4). Catalysed by L-ribulose-5-phosphate 4-epimerase: araD (LUW96_05655), LUW96_09130, araD (LUW96_11030), araD (LUW96_15205).

[Galactonate degradation, De Ley-Doudoroff pathway, galactonate => glycerate-3P (module M00552, complete in this genome)]
Step 1: D-Galactonate <=> 2-Dehydro-3-deoxy-D-galactonate. D-Galactonate <=> 2-Dehydro-3-deoxy-D-galactonate + H2O (R03033, EC 4.2.1.6). Catalysed by galactonate dehydratase: dgoD (LUW96_06470).
Step 2: 2-Dehydro-3-deoxy-D-galactonate <=> 2-Dehydro-3-deoxy-6-phospho-D-galactonate. ATP + 2-Dehydro-3-deoxy-D-galactonate <=> ADP + 2-Dehydro-3-deoxy-6-phospho-D-galactonate (R03387, EC 2.7.1.58). Catalysed by 2-dehydro-3-deoxygalactonokinase: LUW96_06480, LUW96_10355.
Step 3: 2-Dehydro-3-deoxy-6-phospho-D-galactonate <=> D-Glyceraldehyde 3-phosphate. 2-Dehydro-3-deoxy-6-phospho-D-galactonate <=> Pyruvate + D-Glyceraldehyde 3-phosphate (R01064, EC 4.1.2.21). Catalysed by 2-dehydro-3-deoxyphosphogalactonate aldolase: LUW96_06475, LUW96_10360.
Step 4: D-Glyceraldehyde 3-phosphate <=> 3-Phospho-D-glyceroyl phosphate. Reaction R01061 (gapA, gap), as in step 6 of module M00001.
Step 5: 3-Phospho-D-glyceroyl phosphate <=> 3-Phospho-D-glycerate. Reaction R01512 (pgk), as in step 7 of module M00001.

[Galacturonate degradation, bacteria, galacturonate => pyruvate + glyceraldehyde-3P (module M00631, complete in this genome)]
Step 1: D-Galacturonate <=> D-Tagaturonate (R01983, EC 5.3.1.12). Catalysed by glucuronate isomerase: uxaC.
Step 2: D-Tagaturonate <=> D-Altronate. D-Altronate + NAD+ <=> D-Tagaturonate + NADH + H+ (R02555, EC 1.1.1.58). Catalysed by tagaturonate reductase: LUW96_10395, LUW96_21900.
Step 3: D-Altronate <=> 2-Dehydro-3-deoxy-D-gluconate. D-Altronate <=> 2-Dehydro-3-deoxy-D-gluconate + H2O (R01540, EC 4.2.1.7). Catalysed by altronate hydrolase: LUW96_03270, LUW96_04855.
Step 4: 2-Dehydro-3-deoxy-D-gluconate <=> 2-Dehydro-3-deoxy-6-phospho-D-gluconate. Reaction R01541 (LUW96_05255, LUW96_05485), as in step 4 of module M00061.
Step 5: 2-Dehydro-3-deoxy-6-phospho-D-gluconate <=> Pyruvate + D-Glyceraldehyde 3-phosphate. Reaction R05605 (LUW96_24465, LUW96_02325), as in step 5 of module M00061.

[Arginine succinyltransferase pathway, arginine => glutamate (module M00879, complete in this genome)]
Step 1: L-Arginine <=> N2-Succinyl-L-arginine. Succinyl-CoA + L-Arginine <=> CoA + N2-Succinyl-L-arginine (R00832, EC 2.3.1.109). Catalysed by arginine N-succinyltransferase: astA (LUW96_18515), astA (LUW96_28465).
Step 2: N2-Succinyl-L-arginine <=> N2-Succinyl-L-ornithine. N2-Succinyl-L-arginine + 2 H2O <=> N2-Succinyl-L-ornithine + CO2 + 2 Ammonia (R04189, EC 3.5.3.23). Catalysed by succinylarginine dihydrolase: astB (LUW96_18525).
Step 3: N2-Succinyl-L-ornithine <=> N-Succinyl-L-glutamate 5-semialdehyde. N2-Succinyl-L-ornithine + 2-Oxoglutarate <=> N-Succinyl-L-glutamate 5-semialdehyde + L-Glutamate (R04217, EC 2.6.1.81). Catalysed by succinylornithine aminotransferase: LUW96_18510, LUW96_28460.
Step 4: N-Succinyl-L-glutamate 5-semialdehyde <=> N-Succinyl-L-glutamate. N-Succinyl-L-glutamate 5-semialdehyde + NAD+ + H2O <=> N-Succinyl-L-glutamate + NADH + H+ (R05049, EC 1.2.1.71). Catalysed by succinylglutamic semialdehyde dehydrogenase: astD (LUW96_18520), astD (LUW96_28470).
